Thiamine metabolism in Pasteurella multocida (strain HN06)
Subsystem of Path2Models BMID000000141732, a genome-scale metabolic model of Pasteurella multocida (strain HN06). It holds 10 reactions and 8 genes.
The model assigns no subsystems; reactions are grouped by the KEGG pathway of their KEGG reaction, so a group may be only a fragment of its pathway. Arrows are two-way because the pipeline did not curate directions.

reaction | equation | compartment | EC | gene rule | PMID
Thiamin hydrolase | H2O + Thiamine <-> H(+) + 4-amino-5-hydroxymethyl-2-methylpyrimidine + 5-(2-hydroxyethyl)-4-methylthiazole | intracellular | 3.5.99.2 | PMCN06_1929 | -
ATP:4-amino-5-hydroxymethyl-2-methylpyrimidine 5-phosphotransferase | H(+) + ADP + 4-amino-2-methyl-5-phosphonatomethylpyrimidine(2-) <-> ATP + 4-amino-5-hydroxymethyl-2-methylpyrimidine | intracellular | 2.7.1.49 | PMCN06_1925 | -
ATP:4-methyl-5-(2-hydroxyethyl)-thiazole 2-phosphotransferase | H(+) + ADP + 4-methyl-5-(2-phosphonatooxyethyl)thiazole(2-) <-> ATP + 5-(2-hydroxyethyl)-4-methylthiazole | intracellular | 2.7.1.50 | PMCN06_1927 | -
L-cysteine:[ThiI] sulfurtransferase | L-cysteine zwitterion + [Enzyme]-cysteine <-> L-alanine zwitterion + [Enzyme]-S-sulfanylcysteine | intracellular | 2.8.1.7 | PMCN06_0338 | -
R07461 | [Enzyme]-S-sulfanylcysteine + C15813 <-> C15814 | intracellular | - | PMCN06_0565 | -
ATP:4-amino-2-methyl-5-phosphomethylpyrimidine phosphotransferase | 2-Methyl-4-amino-5-hydroxymethylpyrimidine diphosphate + ADP <-> ATP + 4-amino-2-methyl-5-phosphonatomethylpyrimidine(2-) | intracellular | 2.7.4.7 | PMCN06_1925 | -
2-methyl-4-amino-5-hydroxymethylpyrimidine-diphosphate:4-methyl-5-(2-phosphoethyl)-thiazole 2-methyl-4-aminopyridine-5-methenyltransferase | H(+) + 2-Methyl-4-amino-5-hydroxymethylpyrimidine diphosphate + 4-methyl-5-(2-phosphonatooxyethyl)thiazole(2-) <-> diphosphate(3-) + thiamine(1+) monophosphate(2-) | intracellular | 2.5.1.3 | PMCN06_1924 | -
ATP:thiamin-phosphate phosphotransferase | ATP + thiamine(1+) monophosphate(2-) <-> ADP + Thiamine diphosphate | intracellular | 2.7.4.16 | PMCN06_0791 | -
Thiamin diphosphate phosphohydrolase | H2O + Thiamine diphosphate <-> H(+) + thiamine(1+) monophosphate(2-) + phosphate | intracellular | 3.6.1.15 | PMCN06_0791 | -
1-Deoxy-D-xylulose-5-phosphate pyruvate-lyase (carboxylating) | H(+) + pyruvate + D-glyceraldehyde 3-phosphate <-> CO(2) + 1-deoxy-D-xylulose 5-phosphate(2-) | intracellular | 2.2.1.7 | PMCN06_0559 | -